# Nitrogen metabolism - Sphingopyxis sp. OPL5
KEGG pathway spog00910
Organism: Sphingopyxis sp. OPL5 (Prokaryotes > Bacteria > Alphaproteobacteria > Sphingopyxis)
Derived from the reference map by orthology, which does not show that the pathway is active here.
Only part of this genome's gene assignments is listed here.
Class: Metabolism > Energy metabolism

[Assimilatory nitrate reduction, nitrate => ammonia (module M00531, complete in this genome)]
1) Nitrate => Nitrite. Reaction R00791 or R00794 or R00796 or R00798.
2) Nitrite => Ammonia. Ammonia + 3 NAD+ + 2 H2O <=> Nitrite + 3 NADH + 3 H+ (R00787, EC 1.7.1.4). Catalysed by nitrite reductase [NAD(P)H] small subunit: nirD (EEB18_021985). Alternatively: Ammonia + 3 NADP+ + 2 H2O <=> Nitrite + 3 NADPH + 3 H+ (R00789, EC 1.7.1.4). Catalysed by nitrite reductase [NAD(P)H] small subunit: nirD.

[Further reactions]
  Ammonia => L-Glutamine. ATP + L-Glutamate + Ammonia <=> ADP + Orthophosphate + L-Glutamine (R00253, EC 6.3.1.2). Catalysed by glutamine synthetase: glnA (EEB18_013480).
  L-Glutamate <=> Ammonia. L-Glutamate + NAD+ + H2O <=> 2-Oxoglutarate + Ammonia + NADH + H+ (R00243, EC 1.4.1.2). Catalysed by glutamate dehydrogenase: EEB18_008580.
  L-Glutamate <=> Ammonia. L-Glutamate + NADP+ + H2O <=> 2-Oxoglutarate + Ammonia + NADPH + H+ (R00248, EC 1.4.1.13, 1.4.1.4). Catalysed by glutamate dehydrogenase (NADP+): gdhA (EEB18_009650); glutamate synthase (NADPH) large chain: gltB (EEB18_016580).
  L-Glutamine => L-Glutamate. 2 L-Glutamate + NADP+ <=> L-Glutamine + 2-Oxoglutarate + NADPH + H+ (R00114, EC 1.4.1.13). Catalysed by glutamate synthase (NADPH) large chain: gltB.
  CO2 => HCO3-. HCO3- + H+ <=> CO2 + H2O (R10092, EC 4.2.1.1). Catalysed by carbonic anhydrase: EEB18_018460.

[Modules complete in this genome]
  Assimilatory nitrate reduction, nitrate => ammonia (M00531)
